A KEGG organism pathway
Organism: Porphyrobacter sp. YT40 (Prokaryotes > Bacteria > Alphaproteobacteria > Porphyrobacter)
The steps and any description are KEGG's general ones. This genome's genes are matched to them by orthology.

[Reactions]
- 5-Fluoromuconolactone => 2-Maleylacetate. 5-Fluoromuconolactone + H2O <=> 2-Maleylacetate + Hydrofluoric acid (R08120, EC 3.1.1.45). Catalysed by carboxymethylenebutenolidase: E2E27_03230.
- 4-Fluoromuconolactone => 2-Maleylacetate. 4-Fluoromuconolactone + H2O <=> 2-Maleylacetate + Hydrofluoric acid (R08121, EC 3.1.1.45). Catalysed by carboxymethylenebutenolidase: E2E27_03230.

Name of this pathway: Fluorobenzoate degradation - Porphyrobacter sp. YT40
KEGG pathway pot00364
Class: Metabolism > Xenobiotics biodegradation and metabolism
